Brevundimonas-naejangsanensis (paromita98/RECONSTRUCTION-OF-GENOME-SCALE-METABOLIC-MODEL): adenosine nucleotides degradation I
Organism: Brevundimonas naejangsanensis
29 reactions and 2 genes.

1. Adenosine 5'-monophosphate phosphohydrolase, EC 3.1.3.5
   H2O + AMP → Phosphate + Adenosine  (cytosol)

2. Adenosine ribohydrolase, EC 3.2.2.1
   H2O + Adenosine → Adenine + D-Ribose  (cytosol)
   Genes: NZ_CP032707_1_571192_570269

3. Xanthosine ribohydrolase, EC 3.2.2.1
   H2O + Xanthosine ⇌ D-Ribose + XAN  (cytosol)
   Genes: NZ_CP032707_1_571192_570269

4. N-D-ribosylpurine ribohydrolase, EC 3.2.2.1
   H2O + Nebularine ⇌ D-Ribose + Purine  (cytosol)
   Genes: NZ_CP032707_1_571192_570269

5. N-D-ribosylpurine ribohydrolase, EC 3.2.2.1
   H2O + Nebularine ⇌ Purine + beta-D-Ribofuranose  (cytosol)
   Genes: NZ_CP032707_1_571192_570269

6. Adenosine ribohydrolase, EC 3.2.2.1
   H2O + Adenosine ⇌ Adenine + beta-D-Ribofuranose  (cytosol)
   Genes: NZ_CP032707_1_571192_570269

7. Guanosine ribohydrolase, EC 3.2.2.1
   H2O + Guanosine ⇌ Guanine + beta-D-Ribofuranose  (cytosol)
   Genes: NZ_CP032707_1_571192_570269

8. Inosine ribohydrolase, EC 3.2.2.1
   H2O + Inosine ⇌ HYXN + beta-D-Ribofuranose  (cytosol)

9. Xanthosine ribohydrolase, EC 3.2.2.1
   H2O + Xanthosine ⇌ XAN + beta-D-Ribofuranose  (cytosol)
   Genes: NZ_CP032707_1_571192_570269

10. Cytidine-5'-monophosphate phosphohydrolase, EC 3.1.3.5
   H2O + CMP → Phosphate + Cytidine  (cytosol)

11. Uridine 5'-monophosphate phosphohydrolase, EC 3.1.3.5
   H2O + UMP → Phosphate + Uridine  (cytosol)

12. Inosine 5'-monophosphate phosphohydrolase, EC 3.1.3.5
   H2O + IMP → Phosphate + Inosine  (cytosol)

13. Inosine ribohydrolase, EC 3.2.2.1
   H2O + Inosine → D-Ribose + HYXN  (cytosol)

14. IMP:NAD+ oxidoreductase, EC 1.1.1.205, 1.2.1.14
   H2O + NAD + IMP ⇌ H+ + NADH + XMP  (cytosol)
   Genes: NZ_CP032707_1_2230906_2232372

15. Xanthosine 5'-phosphate phosphohydrolase, EC 3.1.3.5
   H2O + XMP → Phosphate + Xanthosine  (cytosol)

16. Guanosine 5'-monophosphate phosphohydrolase, EC 3.1.3.5
   H2O + GMP → Phosphate + Guanosine  (cytosol)

17. Guanosine ribohydrolase, EC 3.2.2.1
   H2O + Guanosine → D-Ribose + Guanine  (cytosol)
   Genes: NZ_CP032707_1_571192_570269

18. Thymidylate 5'-phosphohydrolase, EC 3.1.3.5
   H2O + dTMP → Phosphate + Thymidine  (cytosol)

19. 2'-Deoxycytidine 5'-monophosphate phosphohydrolase, EC 3.1.3.5
   H2O + dCMP → Phosphate + Deoxycytidine  (cytosol)

20. 2'-Deoxyguanosine 5'-monophosphate phosphohydrolase, EC 3.1.3.5
   H2O + dGMP → Phosphate + Deoxyguanosine  (cytosol)

21. 2'-Deoxyadenosine 5'-monophosphate phosphohydrolase, EC 3.1.3.5
   H2O + dAMP → Phosphate + Deoxyadenosine  (cytosol)

22. 2'-Deoxyuridine 5'-monophosphate phosphohydrolase, EC 3.1.3.5
   H2O + dUMP → Phosphate + Deoxyuridine  (cytosol)

23. Nicotinamide ribonucleotide phosphohydrolase, EC 3.1.3.5
   H2O + Nicotinamide ribonucleotide → Phosphate + N-Ribosylnicotinamide  (cytosol)

24. N-Ribosylnicotinamide ribohydrolase, EC 3.2.2.1
   H2O + N-Ribosylnicotinamide → H+ + Nicotinamide + D-Ribose  (cytosol)
   Genes: NZ_CP032707_1_571192_570269

25. N-ribosylnicotinamide ribohydrolase, EC 3.2.2.1
   H2O + N-Ribosylnicotinamide → H+ + Nicotinamide + beta-D-Ribofuranose  (cytosol)
   Genes: NZ_CP032707_1_571192_570269

26. Nicotinate D-ribonucleotide phosphohydrolase, EC 3.1.3.5
   H2O + Nicotinate ribonucleotide → Phosphate + Nicotinate D-ribonucleoside  (cytosol)

27. 5'-ribonucleotide phosphohydrolase, EC 3.1.3.5
   H2O + 5'-Ribonucleotide → Phosphate + H+ + Ribonucleoside  (cytosol)

28. 5'-nucleotidase (dIMP), EC 3.1.3.5
   H2O + dIMP → Phosphate + Deoxyinosine  (cytosol)

29. 6-thioinosine 5'-monophosphate:NAD+ oxidoreductase, EC 1.1.1.205, 1.2.1.14
   H2O + NAD + 6-Thioinosine 5'-monophosphate ⇌ H+ + NADH + 6-Thioxanthine 5'-monophosphate  (cytosol)
   Genes: NZ_CP032707_1_2230906_2232372

Genes: NZ_CP032707_1_2230906_2232372, NZ_CP032707_1_571192_570269